NAD metabolism in Enterococcus faecalis B1696
Subsystem of AGORA2 Enterococcus faecalis B1696, a genome-scale metabolic model of Enterococcus faecalis B1696, version 2.01. It holds 11 reactions and 9 genes.

reaction | equation | compartment | EC | gene rule | PMID
NAD Kinase | ATP + NAD+ => ADP + H+ + NADP+ | cytosol | 2.7.1.23 | S9G_RS16295 | -
NAD kinase (dTTP) | dTTP + NAD+ => dTDP + H+ + NADP+ | cytosol | 2.7.1.23 | S9G_RS16295 | -
NADH peroxidase | Hydrogen peroxide + H+ + NADH => 2 H2O + NAD+ | cytosol | - | S9G_RS13485 | -
Purine-Nucleoside Phosphorylase | phosphate + N-Ribosylnicotinamide <=> H+ + Nicotinamide + alpha-D-Ribose 1-phosphate | cytosol | 2.4.2.-, 2.4.2.1 | (S9G_RS04935 or S9G_RS04940) or S9G_RS04935 | -
nicotinamidase | H2O + Nicotinamide => Nicotinate + Ammonium | cytosol | 3.5.1.19 | S9G_RS19100 | -
NAPRTase | H+ + Nicotinate + 5-Phospho-alpha-D-ribose 1-diphosphate => Nicotinate D-ribonucleotide + Diphosphate | cytosol | 2.4.2.11 | S9G_RS16090 | -
Nicotinate-Nucleotide Adenylyltransferase | ATP + H+ + Nicotinate D-ribonucleotide => Deamino-NAD+ + Diphosphate | cytosol | 2.7.7.1, 2.7.7.18 | 1157349.3.2570_4.peg | -
NAD synthase (nh3) | ATP + Deamino-NAD+ + Ammonium => AMP + H+ + NAD+ + Diphosphate | cytosol | 6.3.1.5, 6.3.5.1 | 1157349.3.2342.peg | -
Nicotinate-nucleotide dimethylbenzimidazole phosphoribosyltransferase | 5,6-Dimethylbenzimidazole + Nicotinate D-ribonucleotide => N1-(5-Phospho-alpha-D-ribosyl)-5,6-dimethylbenzimidazole + H+ + Nicotinate | cytosol | 2.4.2.21 | - | -
nucleotide phosphatase | H+ + Nicotinate + alpha-D-Ribose 1-phosphate <=> Nicotinate D-ribonucleoside + phosphate | cytosol | 2.4.2.1 | S9G_RS04940 or S9G_RS04935 | -
Nicotinate D-Ribonucleotide Phosphohydrolase | H2O + Nicotinate D-ribonucleotide => Nicotinate D-ribonucleoside + phosphate | cytosol | 3.1.3.-, 3.1.3.5 | S9G_RS04560 | -

Genes: S9G_RS16295, 1157349.3.2342.peg, S9G_RS16090, S9G_RS19100, 1157349.3.2570_4.peg, S9G_RS04940, S9G_RS04935, S9G_RS13485, S9G_RS04560